Phenylacetyl-CoA pathway in Pseudomonas putida KT2440
Subsystem of MD2 (SystemsBioinformatics/pub-data), a genome-scale metabolic model of Pseudomonas putida KT2440. It holds 6 reactions and 13 genes.

- Phenylacetic acid [extracellular space] <-> Phenylacetic acid [periplasm]. Phenylacetic acid transport via outer membrane porin, encoded by PP_3271.
- Sodium [periplasm] + Phenylacetic acid [periplasm] <-> Sodium [cytosol] + Phenylacetic acid [cytosol]. Phenylacetic acid transport via sodium symport MSF, encoded by PP_3272.
- ATP + CoA + Phenylacetic acid <-> AMP + Phenylacetyl-CoA + Diphosphate in the cytosol. Phenylacetate-CoA ligase (EC 6.2.1.30), encoded by PP_3279.
- Hydrogen + O2 + Phenylacetyl-CoA -> 1,2-Dihydroxy-1,2-dihydrophenylacetyl-CoA in the cytosol. Phenylacetyl-CoA oxygenase/reductase, encoded by PP_3278 and PP_3276 and PP_3277 and PP_3274 and PP_3275.
- 1,2-Dihydroxy-1,2-dihydrophenylacetyl-CoA + CoA + 2 H2O -> (3S)-3-Hydroxyadipyl-CoA + Acetyl-CoA + Hydrogen + H+ in the cytosol. 1,2-Dihydroxy-1,2-dihydrophenylacetyl-CoA Hydratase/Isomerase/Ketothiolase complex, encoded by PP_3283 and PP_3270 and PP_3280.
- (3S)-3-Hydroxyadipyl-CoA -> Hydrogen + 3-Oxoadipyl-CoA in the cytosol. 3-hydroxyadipyl-CoA dehydrogenase, encoded by PP_3282 and PP_3284.